SRR9206189.asm1 (Gibbons-Lab/2021_microbiome_course_data): Histidine metabolism
Organism: an organism or community that the file does not name
19 reactions and 16 genes.
The model file names no subsystems; reactions are grouped by the subsystem or pathway that their identifiers have in BiGG, VMH, KEGG or MetaCyc, so a group may be only a fragment of its pathway.

1. Allantoate amidinohydrolase  reversible (ALLTAHr), EC 3.5.3.4
   Allantoate + H2O <=> (-)-Ureidoglycolate + Urea  (cytosol)

2. N Formyl L glutamate amidohydrolase (NFORGLUAH2)
   N-Formyl-L-glutamate + H2O => Formate + L-Glutamate + H+  (cytosol)

3. Histidinol-phosphate transaminase (HSTPT), EC 2.6.1.9
   L-Glutamate + 3-(Imidazol-4-yl)-2-oxopropyl phosphate => 2-Oxoglutarate + L-Histidinol phosphate  (cytosol)
   Genes: k141_119_62 or k141_42_131 or (k141_42_131 and k141_65_11)

4. Histidinol-phosphatase (HISTP), EC 3.1.3.15
   H2O + L-Histidinol phosphate => L-Histidinol + Phosphate  (cytosol)
   Genes: k141_119_61 or k141_29_42

5. Histidinol dehydrogenase, cytosol (HDH), EC 1.1.1.23
   H2O + L-Histidinol + 2 NAD+ => 3 H+ + L-Histidine + 2 NADH  (cytosol)
   Genes: k141_119_63

6. Histidase r (HISDr), EC 4.3.1.3
   L-Histidine => Ammonium + Urocanate  (cytosol)
   Genes: k141_132_15

7. Urocanase (URCN), EC 4.2.1.49
   H2O + Urocanate => 4-Imidazolone-5-propanoate  (cytosol)
   Genes: k141_132_19

8. Imidazolonepropionase (IZPN), EC 3.5.2.7
   4-Imidazolone-5-propanoate + H2O => N-Formimidoyl-L-glutamate  (cytosol)
   Genes: k141_132_17

9. Formimidoyltransferase cyclodeaminase (GluForTx), EC 2.1.2.5, 4.3.1.4
   N-Formimidoyl-L-glutamate + 5,6,7,8-Tetrahydrofolate => 5-Formiminotetrahydrofolate + L-Glutamate  (cytosol)
   Genes: k141_132_18

10. Histidinol dehydrogenase (HISTD), EC 1.1.1.23
   H2O + L-Histidinol + 2 NAD+ => 3 H+ + L-Histidine + 2 NADH  (cytosol)
   Genes: k141_119_63

11. Histidinol dehydrogenase step (Histidinal forming) (HISTDa)
   L-Histidinol + NAD+ <=> H+ + L-histidinal + NADH  (cytosol)
   Genes: k141_119_63

12. Histidinol dehydrogenase (histidine forming) (HISTDb)
   H2O + L-histidinal + NAD+ => 2 H+ + L-Histidine + NADH  (cytosol)
   Genes: k141_119_63

13. Phosphoribosylpyrophosphate synthetase (PRPPS), EC 2.7.6.1
   ATP + Alpha-D-Ribose 5-phosphate <=> AMP + H+ + 5-Phospho-alpha-D-ribose 1-diphosphate  (cytosol)
   Genes: k141_118_60

14. ATP phosphoribosyltransferase (ATPPRT), EC 2.4.2.17
   ATP + 5-Phospho-alpha-D-ribose 1-diphosphate => Diphosphate + 1-(5-Phosphoribosyl)-ATP  (cytosol)
   Genes: k141_119_64

15. Phosphoribosyl-ATP pyrophosphatase (PRATPP), EC 3.6.1.31
   H2O + 1-(5-Phosphoribosyl)-ATP => H+ + Diphosphate + 1-(5-Phosphoribosyl)-AMP  (cytosol)
   Genes: k141_119_63 or k141_42_134 or k141_66_101

16. Phosphoribosyl-AMP cyclohydrolase (PRAMPC), EC 3.5.4.19
   H2O + 1-(5-Phosphoribosyl)-AMP => 1-(5-Phosphoribosyl)-5-[(5-phosphoribosylamino)methylideneamino]imidazole-4-carboxamide  (cytosol)
   Genes: k141_119_63 or k141_42_134

17. 1-(5-phosphoribosyl)-5-[(5-phosphoribosylamino)methylideneamino)imidazole-4-carboxamide isomerase (PRMICI), EC 5.3.1.16
   1-(5-Phosphoribosyl)-5-[(5-phosphoribosylamino)methylideneamino]imidazole-4-carboxamide <=> 5-[(5-phospho-1-deoxyribulos-1-ylamino)methylideneamino]-1-(5-phosphoribosyl)imidazole-4-carboxamide  (cytosol)
   Genes: k141_42_132

18. Imidazole-glycerol-3-phosphate synthase (IG3PS), EC 2.4.2.-, 4.1.3.-
   L-Glutamine + 5-[(5-phospho-1-deoxyribulos-1-ylamino)methylideneamino]-1-(5-phosphoribosyl)imidazole-4-carboxamide => 5-Amino-1-(5-Phospho-D-ribosyl)imidazole-4-carboxamide + D-erythro-1-(Imidazol-4-yl)glycerol 3-phosphate + L-Glutamate + H+  (cytosol)
   Genes: k141_42_131 or k141_42_133 or (k141_42_131 and k141_42_133)

19. Imidazoleglycerol-phosphate dehydratase (IGPDH), EC 4.2.1.19
   D-erythro-1-(Imidazol-4-yl)glycerol 3-phosphate => H2O + 3-(Imidazol-4-yl)-2-oxopropyl phosphate  (cytosol)
   Genes: k141_119_61